Folate biosynthesis in Bacteroides helcogenes (strain ATCC 35417 / DSM 20613 / JCM 6297 / P 36-108)
Subsystem of Path2Models BMID000000141654, a genome-scale metabolic model of Bacteroides helcogenes (strain ATCC 35417 / DSM 20613 / JCM 6297 / P 36-108). It holds 26 reactions and 24 genes.
The model assigns no subsystems; reactions are grouped by the KEGG pathway of their KEGG reaction, so a group may be only a fragment of its pathway. Arrows are two-way because the pipeline did not curate directions.

reaction | equation | compartment | EC | gene rule | PMID
dihydrofolate:NAD+ oxidoreductase | H(+) + NADH(2-) + folate <=> dihydrofolate(2-) + NAD(+) | intracellular | 1.5.1.3 | Bache_3298 | -
5,6,7,8-tetrahydrofolate:NAD+ oxidoreductase | H(+) + NADH(2-) + dihydrofolate(2-) <=> (6S)-5,6,7,8-tetrahydrofolate + NAD(+) | intracellular | 1.5.1.3 | Bache_3298 | -
5,6,7,8-tetrahydrofolate:NAD+ oxidoreductase | 2 H(+) + 2 NADH(2-) + folate <=> (6S)-5,6,7,8-tetrahydrofolate + 2 NAD(+) | intracellular | 1.5.1.3 | Bache_3298 | -
5,6,7,8-tetrahydrofolate:NADP+ oxidoreductase | H(+) + dihydrofolate(2-) + NADPH <=> NADP(+) + (6S)-5,6,7,8-tetrahydrofolate | intracellular | 1.5.1.3 | Bache_3298 or MetaCyc_GHID_3379_MONOMER | -
dihydrofolate:NADP+ oxidoreductase | H(+) + NADPH + folate <=> dihydrofolate(2-) + NADP(+) | intracellular | 1.5.1.3 | Bache_3298 | -
7,8-dihydropteroate:L-glutamate ligase (ADP-forming) | H(+) + dihydrofolate(2-) + ADP + phosphate <=> ATP + L-glutamate + 7,8-dihydropteroate | intracellular | 6.3.2.12, 6.3.2.17 | Bache_1895 or MetaCyc_GHID_1944_MONOMER | -
2-amino-4-hydroxy-6-hydroxymethyl-7,8-dihydropteridine-diphosphate:4-aminobenzoate 2-amino-4-hydroxydihydropteridine-6-methenyltransferase | 2-Amino-4-hydroxy-6-hydroxymethyl-7,8-dihydropteridine diphosphate + 4-aminobenzoate <=> diphosphate(3-) + 7,8-dihydropteroate | intracellular | 2.5.1.15 | Bache_0367 or MetaCyc_GHID_384_MONOMER | -
2-amino-4-hydroxy-6-hydroxymethyl-7,8-dihydropteridine:4-aminobenzoate 2-amino-4-hydroxydihydropteridine-6-methenyltransferase | H2O + 7,8-dihydropteroate <=> 4-aminobenzoate + 2-amino-6-(hydroxymethyl)-7,8-dihydropteridin-4-ol | intracellular | 2.5.1.15 | Bache_0367 | -
ATP:2-amino-4-hydroxy-6-hydroxymethyl-7,8-dihydropteridine 6'-pyrophosphotransferase | H(+) + 2-Amino-4-hydroxy-6-hydroxymethyl-7,8-dihydropteridine diphosphate + AMP <=> ATP + 2-amino-6-(hydroxymethyl)-7,8-dihydropteridin-4-ol | intracellular | 2.7.6.3 | Bache_0752 or Bache_2443 or MetaCyc_GHID_2505_MONOMER or MetaCyc_GHID_771_MONOMER | -
2-amino-4-hydroxy-6-(D-erythro-1,2,3-trihydroxypropyl)-7,8-dihydropteridine glycolaldehyde-lyase | 7,8-dihydroneopterin <=> glycolaldehyde + 2-amino-6-(hydroxymethyl)-7,8-dihydropteridin-4-ol | intracellular | 4.1.2.25 | Bache_0005 or MetaCyc_GHID_5_MONOMER | -
4-amino-4-deoxychorismate pyruvate-lyase | H(+) + pyruvate + 4-aminobenzoate <=> 4-amino-4-deoxychorismate(1-) | intracellular | 4.1.3.38 | Bache_1228 or MetaCyc_GHID_2903_MONOMER | -
chorismate:L-glutamine aminotransferase | chorismate(2-) + L-glutamine zwitterion <=> 4-amino-4-deoxychorismate(1-) + L-glutamate | intracellular | 2.6.1.85 | Bache_1229 or MetaCyc_GHID_2118_MONOMER | -
Tetrahydrofolyl-[Glu](n):L-glutamate gamma-ligase (ADP-forming) | Tetrahydrofolyl-[Glu](n) + ATP + L-glutamate <=> Tetrahydrofolyl-[Glu](n) + ADP + phosphate | intracellular | 6.3.2.17 | Bache_1895 | -
Tetrahydrofolate:L-glutamate gamma-ligase (ADP-forming) | ATP + (6S)-5,6,7,8-tetrahydrofolate + L-glutamate <=> a tetrahydrofolate-glutamate + ADP + phosphate | intracellular | 6.3.2.17 | Bache_1895 | -
R04638 | H2O + 7,8-dihydroneopterin 3'-triphosphate(4-) <=> H(+) + diphosphate(3-) + 7,8-dihydroneopterin 3'-phosphate(2-) | intracellular | 3.6.1.-, 3.6.1.n4 | - | -
R04621 | phosphate + 7,8-dihydroneopterin <=> 7,8-dihydroneopterin 3'-phosphate(2-) + H2O | intracellular | 3.6.1.- | - | -
5,6,7,8-tetrahydrofolate:NADP+ oxidoreductase | 2 H(+) + 2 NADPH + folate <=> 2 NADP(+) + (6S)-5,6,7,8-tetrahydrofolate | intracellular | 1.5.1.3 | Bache_3298 | -
7-aminomethyl-7-carbaguanine:NADP+ oxidoreductase | 3 H(+) + 7-cyano-7-deazaguanine + 2 NADPH <=> 7-ammoniomethyl-7-deazaguanine + 2 NADP(+) | intracellular | 1.7.1.13 | Bache_1839 or MetaCyc_GHID_1887_MONOMER | -
GTP 8,9-hydrolase | H(+) + H2O + GTP <=> Formamidopyrimidine nucleoside triphosphate | intracellular | 3.5.4.16 | Bache_0078 | -
formamidopyrimidine nucleoside triphosphate amidohydrolase | H2O + Formamidopyrimidine nucleoside triphosphate <=> 2 H(+) + formate + triaminopyrimidine triphosphate | intracellular | 3.5.4.16 | Bache_0078 | -
2,5-Diaminopyrimidine nucleoside triphosphate mutase | H(+) + triaminopyrimidine triphosphate <=> 2,5-Diamino-6-(5'-triphosphoryl-3',4'-trihydroxy-2'-oxopentyl)- amino-4-oxopyrimidine | intracellular | 3.5.4.16 | Bache_0078 | -
2-Amino-4-hydroxy-6-(erythro-1,2,3-trihydroxypropyl) dihydropteridine triphosphate hydrolase | H(+) + H2O + 7,8-dihydroneopterin 3'-triphosphate(4-) <=> 2,5-Diamino-6-(5'-triphosphoryl-3',4'-trihydroxy-2'-oxopentyl)- amino-4-oxopyrimidine | intracellular | 3.5.4.16 | Bache_0078 | -
7-carboxy-7-carbaguanine:ammonia ligase (ADP-forming) | H(+) + H2O + 7-cyano-7-deazaguanine + ADP + phosphate <=> NH4(+) + ATP + 7-carboxy-7-deazaguanine | intracellular | 6.3.4.20 | Bache_1838 | -
2-Amino-4-hydroxy-6-(erythro-1,2,3-trihydroxypropyl) dihydropteridine triphosphate phosphohydrolase (alkaline optimum) | 3 H2O + 7,8-dihydroneopterin 3'-triphosphate(4-) <=> 2 H(+) + 3 phosphate + 7,8-dihydroneopterin | intracellular | 3.1.3.1 | Bache_0060 or Bache_0352 | -
2-amino-4-hydroxy-6-(erythro-1,2,3-trihydroxypropyl) dihydropteridine triphosphate lyase | H(+) + triphosphate(4-) + 6-pyruvoyl-5,6,7,8-tetrahydropterin <=> H(+) + 7,8-dihydroneopterin 3'-triphosphate(4-) | intracellular | 4.2.3.12 | Bache_1577 or MetaCyc_GHID_1618_MONOMER | -
7,8-dihydroneopterin 3'-triphosphate acetaldehyde-lyase (6-carboxy-5,6,7,8-tetrahydropterin and triphosphate-forming) | H(+) + H2O + 7,8-dihydroneopterin 3'-triphosphate(4-) <=> 2 H(+) + 6-carboxy-5,6,7,8-tetrahydropterin + triphosphate(4-) + acetaldehyde | intracellular | 4.1.2.50 | Bache_1577 | -

Genes: Bache_3298, MetaCyc_GHID_3379_MONOMER, Bache_1229, MetaCyc_GHID_2118_MONOMER, Bache_1228, MetaCyc_GHID_2903_MONOMER, Bache_1895, MetaCyc_GHID_1944_MONOMER, Bache_0367, MetaCyc_GHID_384_MONOMER, Bache_0752, Bache_2443, MetaCyc_GHID_2505_MONOMER, MetaCyc_GHID_771_MONOMER, Bache_0005, MetaCyc_GHID_5_MONOMER, Bache_0078, Bache_0060, Bache_0352, Bache_1577, MetaCyc_GHID_1618_MONOMER, Bache_1838, Bache_1839, MetaCyc_GHID_1887_MONOMER